NT5026 (franciscozorrilla/melanie_screen_GEMs): Citric Acid Cycle
Organism: an organism or community that the file does not name
13 reactions and 18 genes.
The model file names no subsystems; reactions are grouped by the subsystem or pathway that their identifiers have in BiGG, VMH, KEGG or MetaCyc, so a group may be only a fragment of its pathway.

- Fumarate + Menaquinol 8 -> Menaquinone 8 + Succinate in the cytosol. Fumarate reductase, encoded by NZ_CP022464_2_4484.
- ATP + CoA + Succinate <-> ADP + Phosphate + Succinyl-CoA in the cytosol. Succinyl-CoA synthetase (ADP-forming) (EC 6.2.1.5), encoded by NZ_CP022464_2_3324.
- 2-Demethylmenaquinol 8 + Fumarate -> 2-Demethylmenaquinone 8 + Succinate in the cytosol. Fumarate reductase (EC 1.3.99.1), encoded by NZ_CP022464_2_4484.
- Fumarate + H2O <-> L-Malate in the cytosol. Fumarase (EC 4.2.1.2), encoded by NZ_CP022464_2_8 and NZ_CP022464_2_9.
- L-Malate + NAD+ <-> H+ + NADH + Oxaloacetate in the cytosol. Malate dehydrogenase (EC 1.1.1.37), encoded by NZ_CP022464_2_2455.
- Acetyl-CoA + H2O + Oxaloacetate -> Citrate + CoA + H+ in the cytosol. Citrate synthase (EC 2.3.3.3), encoded by NZ_CP022464_2_2999 or NZ_CP022464_2_3396.
- Citrate <-> Isocitrate in the cytosol. Aconitase (EC 4.2.1.3), encoded by NZ_CP022464_2_3397 or NZ_CP022464_2_3545 or NZ_CP022464_2_3874.
- Cis-Aconitate + H2O <-> Isocitrate in the cytosol. Aconitase (half-reaction B, Isocitrate hydro-lyase) (EC 4.2.1.3), encoded by NZ_CP022464_2_3397 or NZ_CP022464_2_3545.
- Isocitrate + NADP+ <-> 2-Oxoglutarate + CO2 + NADPH in the cytosol. Isocitrate dehydrogenase (NADP) (EC 1.1.1.42), encoded by NZ_CP022464_2_5915.
- 2-Oxoglutarate + CoA + NAD+ -> CO2 + NADH + Succinyl-CoA in the cytosol. 2-Oxogluterate dehydrogenase (EC 2.3.1.61), encoded by NZ_CP022464_2_2087 or NZ_CP022464_2_3295 or NZ_CP022464_2_989.
- Citrate <-> Cis-Aconitate + H2O in the cytosol. Aconitase (half-reaction A, Citrate hydro-lyase) (EC 4.2.1.3), encoded by NZ_CP022464_2_3397 or NZ_CP022464_2_3545.
- Citrate -> Acetate + Oxaloacetate in the cytosol. Citrate lyase (EC 4.1.3.6), encoded by (NZ_CP022464_2_3582 and NZ_CP022464_2_3583) or (NZ_CP022464_2_3581 and NZ_CP022464_2_3582 and NZ_CP022464_2_3583).
- FADH2 + Fumarate -> FAD + Succinate in the cytosol. Succinate dehydrogenase (EC 1.3.5.1), encoded by NZ_CP022464_2_4484 or NZ_CP022464_2_5141.